Path2Models BMID000000142205: Citrate cycle (TCA cycle)
Organism: Chlamydia trachomatis L2b/795
21 reactions and 20 genes.
The model assigns no subsystems; reactions are grouped by the KEGG pathway of their KEGG reaction, so a group may be only a fragment of its pathway. Arrows are two-way because the pipeline did not curate directions.

reaction | equation | compartment | EC | gene rule | PMID
oxalosuccinate carboxy-lyase (2-oxoglutarate-forming) | H(+) + oxalatosuccinate(3-) <=> CO(2) + 2-oxoglutarate | intracellular | 1.1.1.41, 1.1.1.42, 4.1.1.- | - | -
R00621 | 2 H(+) + 2-oxoglutarate + Thiamine diphosphate <=> CO(2) + 3-Carboxy-1-hydroxypropyl-ThPP | intracellular | 1.2.4.2 | L2B795_00056 or L2B795_00057 or L2B795_00415 or L2B795_00585 | -
R03316 | [Dihydrolipoyllysine-residue succinyltransferase] S-succinyldihydrolipoyllysine + Thiamine diphosphate <=> 3-Carboxy-1-hydroxypropyl-ThPP + Enzyme N6-(lipoyl)lysine | intracellular | 1.2.4.2 | L2B795_00056 or L2B795_00057 or L2B795_00415 or L2B795_00585 | -
R03270 | H(+) + [Dihydrolipoyllysine-residue acetyltransferase] S-acetyldihydrolipoyllysine + Thiamine diphosphate <=> 2-Hydroxyethyl-ThPP + Enzyme N6-(lipoyl)lysine | intracellular | 1.2.4.1 | L2B795_00251 or L2B795_00252 or L2B795_00253 or L2B795_00585 | -
pyruvate:thiamin diphosphate acetaldehydetransferase (decarboxylating) | H(+) + H(+) + pyruvate + Thiamine diphosphate <=> CO(2) + 2-Hydroxyethyl-ThPP | intracellular | 1.2.4.1, 2.2.1.6, 4.1.1.1 | L2B795_00251 or L2B795_00252 or L2B795_00253 or L2B795_00585 or MetaCyc_GJU4_259_MONOMER or MetaCyc_GJU4_260_MONOMER or MetaCyc_GJU4_261_MONOMER | -
GTP:oxaloacetate carboxy-lyase (adding GTP;phosphoenolpyruvate-forming) | H(+) + oxaloacetate + GTP <=> CO(2) + GDP(2-) + phosphoenolpyruvate | intracellular | 4.1.1.32 | L2B795_00750 or MetaCyc_GJU4_751_MONOMER | -
ITP:oxaloacetate carboxy-lyase (adding ITP; phosphoenolpyruvate-forming) | H(+) + CO(2) + phosphoenolpyruvate + IDP <=> ITP(3-) + oxaloacetate | intracellular | 4.1.1.32, 4.1.1.49 | L2B795_00750 | -
Succinate:CoA ligase (IDP-forming) | H(+) + phosphate + IDP + succinyl-CoA(5-) <=> CoA + succinate(2-) + ITP(3-) | intracellular | 6.2.1.4 | L2B795_00874 or L2B795_00875 | -
Succinate:CoA ligase (ADP-forming) | ADP + phosphate + succinyl-CoA(5-) <=> CoA + succinate(2-) + ATP | intracellular | 6.2.1.4, 6.2.1.5 | L2B795_00874 or L2B795_00875 | -
Succinate:CoA ligase (GDP-forming) | H(+) + CoA + succinate(2-) + GTP <=> GDP(2-) + phosphate + succinyl-CoA(5-) | intracellular | 6.2.1.4 | L2B795_00874 or L2B795_00875 | -
succinyl-CoA:enzyme N6-(dihydrolipoyl)lysine S-succinyltransferase | dihydrolipoylprotein + succinyl-CoA(5-) <=> CoA + [Dihydrolipoyllysine-residue succinyltransferase] S-succinyldihydrolipoyllysine | intracellular | 2.3.1.61 | L2B795_00057 or L2B795_00415 or L2B795_00056 or L2B795_00585 | -
2-oxoglutarate:ferredoxin oxidoreductase (decarboxylating) | 2 H(+) + CO(2) + 2 reduced ferredoxin + succinyl-CoA(5-) <=> CoA + 2 oxidized ferredoxin + 2-oxoglutarate | intracellular | 1.2.7.3 | L2B795_00056 or L2B795_00057 or L2B795_00415 or L2B795_00585 | -
pyruvate:ferredoxin 2-oxidoreductase (CoA-acetylating) | H(+) + CO(2) + reduced ferredoxin + acetyl-CoA(4-) <=> CoA + oxidized ferredoxin + pyruvate | intracellular | 1.2.7.-, 1.2.7.1 | L2B795_00251 or L2B795_00252 or L2B795_00253 or L2B795_00585 | -
Succinate:ubiquinone oxidoreductase | succinate(2-) + Ubiquinone <=> Ubiquinol + fumarate(2-) | intracellular | 1.3.5.1 | L2B795_00619 or L2B795_00620 or L2B795_00621 | -
(S)-malate hydro-lyase (fumarate-forming) | H2O + fumarate(2-) <=> (S)-malate | intracellular | 4.2.1.2 | L2B795_00912 | -
(S)-malate:NAD+ oxidoreductase | H(+) + NADH(2-) + oxaloacetate <=> NAD(+) + (S)-malate | intracellular | 1.1.1.299, 1.1.1.37, 1.1.1.38 | L2B795_00390 | -
enzyme N6-(dihydrolipoyl)lysine:NAD+ oxidoreductase | H(+) + NADH(2-) + Enzyme N6-(lipoyl)lysine <=> dihydrolipoylprotein + NAD(+) | intracellular | 1.8.1.4 | L2B795_00585 or L2B795_00056 or L2B795_00057 or L2B795_00415 or L2B795_00352 or L2B795_00251 or L2B795_00252 or L2B795_00253 | -
acetyl-CoA:enzyme N6-(dihydrolipoyl)lysine S-acetyltransferase | dihydrolipoylprotein + acetyl-CoA(4-) <=> CoA + [Dihydrolipoyllysine-residue acetyltransferase] S-acetyldihydrolipoyllysine | intracellular | 2.3.1.12 | L2B795_00253 or L2B795_00251 or L2B795_00252 or L2B795_00585 | -
ATP:oxaloacetate carboxy-lyase (transphosphorylating;phosphoenolpyruvate-forming) | CO(2) + ADP + phosphoenolpyruvate <=> ATP + oxaloacetate | intracellular | 4.1.1.49 | L2B795_00750 or MetaCyc_GJU4_751_MONOMER | -
acetyl-CoA:oxaloacetate C-acetyltransferase (thioester-hydrolysing) | H2O + acetyl-CoA(4-) + oxaloacetate <=> H(+) + CoA + citrate | intracellular | 2.3.3.1, 2.3.3.3, 4.1.3.7 | - | -
citrate hydro-lyase (cis-aconitate-forming) | H2O + cis-aconitate(3-) <=> citrate | intracellular | 4.2.1.3, 4.2.1.4 | - | -

Genes: L2B795_00251, L2B795_00252, L2B795_00253, L2B795_00585, MetaCyc_GJU4_259_MONOMER, MetaCyc_GJU4_260_MONOMER, MetaCyc_GJU4_261_MONOMER, L2B795_00056, L2B795_00057, L2B795_00415, L2B795_00352, L2B795_00750, MetaCyc_GJU4_751_MONOMER, L2B795_00874, L2B795_00875, L2B795_00912, L2B795_00390, L2B795_00619, L2B795_00620, L2B795_00621